SGB_010 (petemeng/metagenomics-best-practices): guanosine deoxyribonucleotides de novo biosynthesis I
Organism: an organism or community that the file does not name
17 reactions and 1 gene.

1. ATP:2'-deoxy-5-hydroxymethylcytidine-5'-diphosphate phosphotransferase, EC 2.7.4.6
   ATP + 2'-Deoxy-5-hydroxymethylcytidine-5'-diphosphate <-> ADP + 2'-Deoxy-5-hydroxymethylcytidine-5'-triphosphate  (cytosol)
   Genes: SGB_010__k141_33110_53

2. ATP:UDP phosphotransferase, EC 2.7.4.6
   ATP + UDP <-> ADP + UTP  (cytosol)
   Genes: SGB_010__k141_33110_53

3. ATP:GDP phosphotransferase, EC 2.7.4.6
   ATP + GDP <-> ADP + GTP  (cytosol)
   Genes: SGB_010__k141_33110_53

4. ATP:nucleoside-diphosphate phosphotransferase, EC 2.7.4.6
   ATP + NDP <-> ADP + NTP  (cytosol)
   Genes: SGB_010__k141_33110_53

5. ATP:CDP phosphotransferase, EC 2.7.4.6
   ATP + CDP <-> ADP + CTP  (cytosol)
   Genes: SGB_010__k141_33110_53

6. ATP:IDP phosphotransferase, EC 2.7.4.6
   ATP + IDP <-> ADP + ITP  (cytosol)
   Genes: SGB_010__k141_33110_53

7. ATP:dTDP phosphotransferase, EC 2.7.4.6
   ATP + dTDP <-> ADP + TTP  (cytosol)
   Genes: SGB_010__k141_33110_53

8. ATP:dIDP phosphotransferase, EC 2.7.4.6
   ATP + dIDP <-> ADP + dITP  (cytosol)
   Genes: SGB_010__k141_33110_53

9. ATP:dADP phosphotransferase, EC 2.7.4.6
   ATP + dADP <-> ADP + dATP  (cytosol)
   Genes: SGB_010__k141_33110_53

10. ATP:dGDP phosphotransferase, EC 2.7.4.6
   ATP + dGDP <-> ADP + dGTP  (cytosol)
   Genes: SGB_010__k141_33110_53

11. ATP:dCDP phosphotransferase, EC 2.7.4.6
   ATP + dCDP <-> ADP + dCTP  (cytosol)
   Genes: SGB_010__k141_33110_53

12. ATP:dUDP phosphotransferase, EC 2.7.4.6
   ATP + dUDP <-> ADP + dUTP  (cytosol)
   Genes: SGB_010__k141_33110_53

13. 2'-Deoxyadenosine 5'-diphosphate:oxidized-thioredoxin 2'-oxidoreductase, EC 1.17.4.1
   ADP + trdrd -> H2O + dADP + trdox  (cytosol)

14. 2'-Deoxyribonucleoside diphosphate:oxidized-thioredoxin 2'-oxidoreductase, EC 1.17.4.1
   H2O + trdox + 2'-Deoxyribonucleoside diphosphate <-> trdrd + Ribonucleoside diphosphate  (cytosol)

15. 2'-Deoxyguanosine 5'-diphosphate:oxidized-thioredoxin 2'-oxidoreductase, EC 1.17.4.1
   GDP + trdrd -> H2O + dGDP + trdox  (cytosol)

16. 2'-Deoxyuridine 5'-diphosphate:oxidized-thioredoxin 2'-oxidoreductase, EC 1.17.4.1
   UDP + trdrd -> H2O + dUDP + trdox  (cytosol)

17. 2'-Deoxycytidine diphosphate:oxidized-thioredoxin 2'-oxidoreductase, EC 1.17.4.1
   CDP + trdrd -> H2O + dCDP + trdox  (cytosol)